One subsystem of Gut microbiome atlas model msp_0546, a genome-scale metabolic model of [Clostridium] sp. CAG:245 & CIM:MAG 941 (metagenomic species pangenome msp_0546): 8 reactions.
The model file names no subsystems; reactions are grouped by the subsystem or pathway that their identifiers have in BiGG, VMH, KEGG or MetaCyc, so a group may be only a fragment of its pathway.

- ATP + Ala-Ala + UDP-N-acetylmuramoyl-L-alanyl-D-glutamyl-L-lysine → ADP + Phosphate + H+ + UDP-N-acetylmuramoyl-L-alanyl-D-glutamyl-L-lysyl-D-alanyl-D-alanine in the cytosol. UDP-N-acetylmuramoyl-L-alanyl-D-glutamyl-L-lysine:alanyl-D-alanine (EC 6.3.2.10), no gene assigned.
- ATP + Ala-Ala + UDP-N-acetylmuramoyl-L-alanyl-gamma-D-glutamyl-L-lysine → ADP + Phosphate + H+ + UDPMurAc(oyl-L-Ala-D-gamma-Glu-L-Lys-D-Ala-D-Ala) in the cytosol. UDP-N-acetylmuramoyl-L-alanyl-D-glutamyl-L-lysine:alanyl-D-alanine (EC 6.3.2.10), no gene assigned.
- Undecaprenylphosphate + UDPMurAc(oyl-L-Ala-D-gamma-Glu-L-Lys-D-Ala-D-Ala) ⇌ UMP + MurAc(oyl-L-Ala-D-gamma-Glu-L-Lys-D-Ala-D-Ala)-diphospho- undecaprenol in the cytosol. UDPMurAc(oyl-L-Ala-D-gamma-Glu-L-Lys-D-Ala-D-Ala):undecaprenyl- (EC 2.7.8.13), no gene assigned.
- Undecaprenylphosphate + UDP-N-acetylmuramoyl-L-alanyl-D-glutamyl-6-carboxy-L-lysyl-D-alanyl- D-alanine ⇌ UMP + Undecaprenyl-diphospho-N-acetylmuramoyl-L-alanyl-D-glutamyl-meso-2-6-diaminopimeloyl-D-alanyl-D-alanine in the cytosol. UDPMurAc(oyl-L-Ala-D-gamma-Glu-L-Lys-D-Ala-D-Ala):undecaprenyl- (EC 2.7.8.13), no gene assigned.
- UDP-N-acetylglucosamine + Undecaprenyl-diphospho-N-acetylmuramoyl-L-alanyl-D-glutamyl-meso-2-6-diaminopimeloyl-D-alanyl-D-alanine ⇌ UDP + Undecaprenyl-diphospho-N-acetylmuramoyl--N-acetylglucosamine-L-ala-D-glu-meso-2-6-diaminopimeloyl-D-ala-D-ala in the cytosol. UDP-N-acetylglucosamine-N-acetylmuramyl-(pentapeptide)pyrophosphoryl-undecaprenol N-acetylglucosamine transferase (EC 2.4.1.227), no gene assigned.
- UDP-N-acetylglucosamine + MurAc(oyl-L-Ala-D-gamma-Glu-L-Lys-D-Ala-D-Ala)-diphospho- undecaprenol ⇌ UDP + Undecaprenyl-diphospho-N-acetylmuramoyl-(N-acetylglucosamine)-L-alanyl-gamma-D-glutamyl-L-lysyl-D-alanyl-D-alanine in the cytosol. UDP-N-acetylglucosamine-N-acetylmuramyl-(pentapeptide)pyrophosphoryl-undecaprenol N-acetylglucosamine transferase (EC 2.4.1.227), no gene assigned.
- ATP + NH3 + Undecaprenyl-diphospho-N-acetylmuramoyl-(N-acetylglucosamine)-L-alanyl-gamma-D-glutamyl-L-lysyl-D-alanyl-D-alanine → ADP + Phosphate + H+ + Undecaprenyl-diphospho-N-acetylmuramoyl-(N-acetylglucosamine)-L-alanyl-D-isoglutaminyl-L-lysyl-D-alanyl-D-alanine in the cytosol. Undecaprenyl-diphospho-N-acetylmuramoyl-(N-acetylglucosamine)- (EC 6.3.1.2), no gene assigned.
- H2O + Bactoprenyl diphosphate → Phosphate + H+ + Undecaprenylphosphate in the cytosol. Undecaprenyl-diphosphate phosphohydrolase (EC 3.6.1.27), no gene assigned.

Subsystem: Peptidoglycan biosynthesis